Cardiolipin Biosynthesis CL(18:2(9Z,12Z)/22:5(7Z,10Z,13Z,16Z,19Z)/20:3(11Z,14Z,17Z)/18:4(6Z,9Z,12Z,15Z)) (SMP0296875)

Organism: Mus musculus
Category: Metabolite Pathway / Metabolic

Summary:
Cardiolipin (CL) is an important component of the inner mitochondrial membrane where it constitutes about 20% of the total lipid composition. It is essential for the optimal function of numerous enzymes that are involved in mitochondrial energy metabolism (Wikipedia). Cardiolipin biosynthesis occurs mainly in the mitochondria, but there also exists an alternative synthesis route for CDP-diacylglycerol that takes place in the endoplasmic reticulum. This second route may supplement this pathway. All membrane-localized enzymes are coloured dark green in the image. First, dihydroxyacetone phosphate (or glycerone phosphate) from glycolysis is used by the cytosolic enzyme glycerol-3-phosphate dehydrogenase [NAD(+)] to synthesize sn-glycerol 3-phosphate. Second, the mitochondrial outer membrane enzyme glycerol-3-phosphate acyltransferase esterifies an acyl-group to the sn-1 position of sn-glycerol 3-phosphate to form 1-acyl-sn-glycerol 3-phosphate (lysophosphatidic acid or LPA). Third, the enzyme 1-acyl-sn-glycerol-3-phosphate acyltransferase converts LPA into phosphatidic acid (PA or 1,2-diacyl-sn-glycerol 3-phosphate) by esterifying an acyl-group to the sn-2 position of the glycerol backbone. PA is then transferred to the inner mitochondrial membrane to continue cardiolipin synthesis. Fourth, magnesium-dependent phosphatidate cytidylyltransferase catalyzes the conversion of PA into CDP-diacylglycerol. Fifth, CDP-diacylglycerol--glycerol-3-phosphate 3-phosphatidyltransferase synthesizes phosphatidylglycerophosphate (PGP). Sixth, phosphatidylglycerophosphatase and protein-tyrosine phosphatase dephosphorylates PGP to form phosphatidylglycerol (PG). Last, cardiolipin synthase catalyzes the synthesis of cardiolipin by transferring a phosphatidyl group from a second CDP-diacylglycerol to PG. It requires a divalent metal cation cofactor.

Proteins:
Glycerol-3-phosphate dehydrogenase [NAD(+)], cytoplasmic (Gpd1, P13707); Glycerol-3-phosphate dehydrogenase [NAD(+)], cytoplasmic (Gpd1, Q5DTS5); 1-Acyl-sn-glycerol-3-phosphate acyltransferase epsilon (Agpat5, Q9D1E8); 1-acyl-sn-glycerol-3-phosphate acyltransferase epsilon (Agpat5, Q8CGN6); Phosphatidate cytidylyltransferase 2 (Cds2, Q99L43); Phosphatidate cytidylyltransferase 2 (Cds2, Q6NSU1); CDP-diacylglycerol--glycerol-3-phosphate 3-phosphatidyltransferase, mitochondrial (Pgs1, Q8BHF7); CDP-diacylglycerol--glycerol-3-phosphate 3-phosphatidyltransferase, mitochondrial (Pgs1, Q8R4R7); Phosphatidylglycerophosphatase and protein-tyrosine phosphatase 1 (Ptpmt1, Q66GT5); Phosphatidylglycerophosphatase and protein-tyrosine phosphatase 1 (Ptpmt1, Q9D622); Glycerol-3-phosphate acyltransferase; Cardiolipin synthase

Genes in the diagram:
Gpam, Crls1

Metabolites:
CDP-DG(18:2(9Z,12Z)/22:5(7Z,10Z,13Z,16Z,19Z)); Clupanodonoyl-CoA; Coenzyme A; Cytidine monophosphate; Cytidine triphosphate; Dihydroxyacetone phosphate; Glycerol 3-phosphate; Hydrogen Ion; Linoleoyl-CoA; LysoPA(18:2(9Z,12Z)/0:0); NAD; NADH; PA(18:2(9Z,12Z)/22:5(7Z,10Z,13Z,16Z,19Z)); PG(16:0/16:0); PGP(18:2(9Z,12Z)/22:5(7Z,10Z,13Z,16Z,19Z)); Phosphate; Pyrophosphate; Water

Reactions among these elements:
1. Dihydroxyacetone phosphate + NADH => Glycerol 3-phosphate + NAD; catalyst: Glycerol-3-phosphate dehydrogenase [NAD(+)], cytoplasmic (Gpd1)
2. Linoleoyl-CoA + Glycerol 3-phosphate => Coenzyme A + LysoPA(18:2(9Z,12Z)/0:0); catalyst: Glycerol-3-phosphate acyltransferase (Gpam), glycerol-3-phosphate acyltransferase
3. LysoPA(18:2(9Z,12Z)/0:0) + Clupanodonoyl-CoA => PA(18:2(9Z,12Z)/22:5(7Z,10Z,13Z,16Z,19Z)) + Coenzyme A; catalyst: 1-Acyl-sn-glycerol-3-phosphate acyltransferase epsilon (Agpat5)
4. Cytidine triphosphate + PA(18:2(9Z,12Z)/22:5(7Z,10Z,13Z,16Z,19Z)) => Pyrophosphate + CDP-DG(18:2(9Z,12Z)/22:5(7Z,10Z,13Z,16Z,19Z)); catalyst: Phosphatidate cytidylyltransferase 2 (Cds2)
5. CDP-DG(18:2(9Z,12Z)/22:5(7Z,10Z,13Z,16Z,19Z)) + Glycerol 3-phosphate => PGP(18:2(9Z,12Z)/22:5(7Z,10Z,13Z,16Z,19Z)) + Cytidine monophosphate; catalyst: CDP-diacylglycerol--glycerol-3-phosphate 3-phosphatidyltransferase, mitochondrial (Pgs1)

References:
PMID 3027100, PMID 3755721, PMID 3015943, PMID 1721057, PMID 16682971, PMID 16141072